One subsystem of SRR9274784.asm1 (Gibbons-Lab/2021_microbiome_course_data), a genome-scale metabolic model of an organism or community that the file does not name: 49 reactions and 31 genes.
The model file names no subsystems; reactions are grouped by the subsystem or pathway that their identifiers have in BiGG, VMH, KEGG or MetaCyc, so a group may be only a fragment of its pathway.

- L Arabinitol [extracellular space] ⇌ L Arabinitol [cytosol]. L arabinitol transport via passive diffusion, no gene assigned.
- 4-Aminobutanoate [extracellular space] + H+ [extracellular space] → 4-Aminobutanoate [cytosol] + H+ [cytosol]. 4 aminobutyrate reversible transport in via proton symport, encoded by k141_122_39.
- Acetaldehyde [extracellular space] ⇌ Acetaldehyde [cytosol]. Acetaldehyde reversible transport, spontaneous (no gene).
- N-Acetyl-D-mannosamine [extracellular space] + Phosphoenolpyruvate [cytosol] → N-Acetyl-D-mannosamine 6-phosphate [cytosol] + Pyruvate [cytosol]. N-acetyl-D-mannosamine transport via PTS, encoded by k141_303_49.
- N-Acetylneuraminate [extracellular space] + H+ [extracellular space] → N-Acetylneuraminate [cytosol] + H+ [cytosol]. N-acetylneuraminate proton symport, encoded by k141_358_120.
- 2-Oxoglutarate [extracellular space] + H+ [extracellular space] → 2-Oxoglutarate [cytosol] + H+ [cytosol]. 2 oxoglutarate reversible transport via symport, encoded by k141_458_23.
- L-Alanine [extracellular space] + H+ [extracellular space] → L-Alanine [cytosol] + H+ [cytosol]. L alanine reversible transport via proton symport, encoded by k141_275_36.
- L-Alanine [extracellular space] + Sodium [extracellular space] → L-Alanine [cytosol] + Sodium [cytosol]. Alanine-Sodium symporter, encoded by k141_275_36 or k141_457_65 or k141_853_172.
- L-Arginine [extracellular space] + H+ [extracellular space] → L-Arginine [cytosol] + H+ [cytosol]. L arganine reversible transport via proton symport, encoded by k141_122_39 or k141_853_172.
- L-Arginine [extracellular space] ⇌ L-Arginine [cytosol]. ARGtiDF, encoded by k141_457_65 or k141_853_172.
- Benzoate [extracellular space] ⇌ Benzoate [cytosol]. Benzoate transport (diffusion), spontaneous (no gene).
- ATP [cytosol] + 2 Calcium [cytosol] + H2O [cytosol] → ADP [cytosol] + 2 Calcium [extracellular space] + H+ [extracellular space] + Phosphate [cytosol]. CAATPS, encoded by k141_853_60.
- CO2 [extracellular space] ⇌ CO2 [cytosol]. CO2 transporter via diffusion, spontaneous (no gene).
- ATP [cytosol] + Deoxyribose [extracellular space] + H2O [cytosol] → ADP [cytosol] + Deoxyribose [cytosol] + H+ [cytosol] + Phosphate [cytosol]. Deoxyribose transport via ABC system, encoded by k141_264_76 and k141_458_1 and k141_458_4.
- Ethanolamine [extracellular space] ⇌ Ethanolamine [cytosol]. Ethanolamine transport via diffusion  extracellular, no gene assigned.
- Fe2+ [extracellular space] → Fe2+ [cytosol]. Iron  II  transport, encoded by k141_723_51.
- N-Formimidoyl-L-glutamate [cytosol] ⇌ N-Formimidoyl-L-glutamate [extracellular space]. Transport of N-Formimidoyl-L-Glutamate, no gene assigned.
- Formate [cytosol] → Formate [extracellular space]. Formate transport via diffusion, encoded by k141_853_51.
- D-Fructose [extracellular space] + Phosphoenolpyruvate [cytosol] → D-Fructose 6-phosphate [cytosol] + Pyruvate [cytosol]. Fructose transport via PEP:Pyr PTS (f6p generating), encoded by k141_795_1.
- Glycolaldehyde [extracellular space] ⇌ Glycolaldehyde [cytosol]. Glycoaldehydye reversible transport, no gene assigned.
- D-Glyceraldehyde [extracellular space] ⇌ D-Glyceraldehyde [cytosol]. Glyceraldehyde facilitated diffusion, encoded by k141_303_50.
- Glycolate [extracellular space] ⇌ Glycolate [cytosol]. Glycolate transport via diffusion, no gene assigned.
- Glycerol [cytosol] ⇌ Glycerol [extracellular space]. Glycerol transport via channel, encoded by k141_303_50.
- Glycine [extracellular space] + H+ [extracellular space] → Glycine [cytosol] + H+ [cytosol]. Glycine reversible transport via proton symport, encoded by k141_275_36 or k141_275_40.
- Guanine [extracellular space] + H+ [extracellular space] → Guanine [cytosol] + H+ [cytosol]. Guanine reversible transport via proton symport, encoded by k141_581_7.
- H2O [extracellular space] ⇌ H2O [cytosol]. H2O transport via diffusion, encoded by k141_303_50 or k141_853_223 (can also be spontaneous).
- H+ [extracellular space] + Hypoxanthine [extracellular space] → H+ [cytosol] + Hypoxanthine [cytosol]. Hypoxanthine reversible transport via proton symport, encoded by k141_581_7.
- H+ [extracellular space] + Potassium [extracellular space] → H+ [cytosol] + Potassium [cytosol]. Potassium reversible transport  via proton symport, encoded by k141_853_68 or k141_853_69 or (k141_853_68 and k141_853_69).
- H+ [extracellular space] + L-Lysine [extracellular space] → H+ [cytosol] + L-Lysine [cytosol]. L lysine reversible transport via proton symport, encoded by k141_122_39.
- L-Lysine [extracellular space] ⇌ L-Lysine [cytosol]. LYStiDF, encoded by k141_122_39 or k141_457_65 or k141_853_172 or k141_853_199.
- ATP [cytosol] + H2O [cytosol] + Maltotetraose [extracellular space] → ADP [cytosol] + H+ [cytosol] + Maltotetraose [cytosol] + Phosphate [cytosol]. Maltotetraose transport via ABC system (EC 3.6.3), encoded by k141_264_130.
- H+ [extracellular space] + Maltose [extracellular space] → H+ [cytosol] + Maltose [cytosol]. Maltose transport in via proton symport, encoded by k141_358_120.
- H+ [extracellular space] + D-Mannose [extracellular space] → H+ [cytosol] + D-Mannose [cytosol]. D mannose transport in via proton symport, encoded by k141_163_15 or k141_164_18 or k141_264_138 or k141_358_120.
- H+ [extracellular space] + Sodium [cytosol] → H+ [cytosol] + Sodium [extracellular space]. Sodium proton antiporter  HNA is 11, encoded by k141_462_23 or k141_529_6.
- Nicotinamide [extracellular space] ⇌ Nicotinamide [cytosol]. Nicotinamide acid uptake, no gene assigned.
- Ammonium [extracellular space] ⇌ Ammonium [cytosol]. Ammonia reversible transport, encoded by k141_303_25.
- Phenylacetaldehyde [cytosol] ⇌ Phenylacetaldehyde [extracellular space]. Phenylacetaldehyde transport  extracellular, no gene assigned.
- Protoheme [extracellular space] ⇌ Protoheme [cytosol]. Heme transport, no gene assigned.
- H+ [extracellular space] + Phosphate [extracellular space] → H+ [cytosol] + Phosphate [cytosol]. Phosphate reversible transport via symport, encoded by k141_462_65.
- H+ [extracellular space] + L-Proline [extracellular space] → H+ [cytosol] + L-Proline [cytosol]. L proline reversible transport via proton symport, encoded by k141_275_40 or k141_458_23 or k141_492_56.
- Sodium [extracellular space] + L-Proline [extracellular space] → Sodium [cytosol] + L-Proline [cytosol]. Na+/Proline-L symporter, encoded by k141_492_56.
- H+ [extracellular space] + Spermidine [cytosol] → H+ [cytosol] + Spermidine [extracellular space]. Spermidine transport in via proton antiport, no gene assigned.
- H+ [extracellular space] + Sucrose [extracellular space] → H+ [cytosol] + Sucrose [cytosol]. Sucrose transport in via proton symport, encoded by k141_358_120.
- Uracil [extracellular space] ⇌ Uracil [cytosol]. Uracil transport via facilated diffusion, encoded by k141_462_59.
- Urea [extracellular space] ⇌ Urea [cytosol]. Urea transport via facilitate diffusion, encoded by k141_303_50.
- D-Xylose [extracellular space] ⇌ D-Xylose [cytosol]. D xylose reversible transport, encoded by k141_163_15 or k141_795_1.
- Ornithine [extracellular space] ⇌ Ornithine [cytosol]. Ornithine transport via diffusion, encoded by k141_457_65 or k141_853_172.
- Ornithine [cytosol] + Putrescine [extracellular space] ⇌ Ornithine [extracellular space] + Putrescine [cytosol]. Putrescine/ornithine antiporter, encoded by k141_457_65.
- H+ [extracellular space] + Ornithine [extracellular space] → H+ [cytosol] + Ornithine [cytosol]. Orntithine reversible transport in via proton symport, encoded by k141_122_39.

Subsystem: Transport, extracellular